One subsystem of C_beijerinckii_13821 (DriesClose/Validation-PaRMMoSaHN), a genome-scale metabolic model of an organism or community that the file does not name: 6 reactions and 10 genes.

1. 1,2-Ethanediol:NAD+ oxidoreductase, EC 1.1.1.77
   NAD + 1,2-Ethanediol ⇌ H+ + NADH + Glycolaldehyde  (cytosol)
   Genes: EGBHEG_00960 or EGBHEG_02120 or EGBHEG_12345 or EGBHEG_22150 or EGBHEG_23635
   KEGG R01781; MetaNetX MNXR107167

2. Propane-1,2-diol:NAD+ oxidoreductase, EC 1.1.1.77
   NAD + 1,2-Propanediol ⇌ H+ + NADH + L-Lactaldehyde  (cytosol)
   Genes: EGBHEG_00960 or EGBHEG_02120 or EGBHEG_12345 or EGBHEG_22150 or EGBHEG_23635
   KEGG R02257; MetaNetX MNXR107413

3. (S)-Propane-1,2-diol:NAD+ oxidoreductase, EC 1.1.1.77
   NAD + (2S)-propane-1,2-diol ⇌ H+ + NADH + L-Lactaldehyde  (cytosol)
   Genes: EGBHEG_00960 or EGBHEG_02120 or EGBHEG_12345 or EGBHEG_22150 or EGBHEG_23635

4. (R)-Propane-1,2-diol:NAD+ oxidoreductase, EC 1.1.1.77
   NAD + (R)-1,2-Propanediol ⇌ H+ + NADH + D-Lactaldehyde  (cytosol)
   Genes: EGBHEG_00960 or EGBHEG_02120 or EGBHEG_12345 or EGBHEG_22150 or EGBHEG_23635
   KEGG R03080; MetaNetX MNXR95713

5. L-Rhamnofuranose:NAD+ 1-oxidoreductase, EC 1.1.1.173
   NAD + L-Rhamnofuranose ⇌ H+ + NADH + L-Rhamno-1,4-lactone  (cytosol)
   Genes: EGBHEG_00545 or EGBHEG_03160 or EGBHEG_12445 or EGBHEG_18890 or EGBHEG_24950
   KEGG R03942; MetaNetX MNXR108543

6. L-fucose:NAD+ 1-oxidoreductase, EC 1.1.1.173
   NAD + L-Fucose ⇌ H+ + NADH + L-Fucono-1,5-lactone  (cytosol)
   Genes: EGBHEG_00545 or EGBHEG_03160 or EGBHEG_12445 or EGBHEG_18890 or EGBHEG_24950
   KEGG R08926; MetaNetX MNXR112417

Genes: EGBHEG_00960, EGBHEG_02120, EGBHEG_12345, EGBHEG_22150, EGBHEG_23635, EGBHEG_00545, EGBHEG_03160, EGBHEG_12445, EGBHEG_18890, EGBHEG_24950

Subsystem: FUCDEGRA-NP